One subsystem of KBase model GCF_000064305.2, a genome-scale metabolic model of Flavobacterium psychrophilum JIP02/86: 3 reactions and 5 genes.
The model file names no subsystems; reactions are grouped by the subsystem or pathway that their identifiers have in BiGG, VMH, KEGG or MetaCyc, so a group may be only a fragment of its pathway.

1. (S)-3-hydroxyacyl-CoA:NAD+ oxidoreductase, EC 1.1.1.157, 1.1.1.35
   NAD + 4 H+ + (3S)-3-Hydroxyadipyl-CoA ⇌ NADH + 3-Oxoadipyl-CoA  (cytosol)
   Genes: FP0997 and FP1723

2. L-Phenylalanine:2-oxoglutarate aminotransferase, EC 2.6.1.1, 2.6.1.5, 2.6.1.57
   2-Oxoglutarate + L-Phenylalanine ⇌ L-Glutamate + Phenylpyruvate  (cytosol)
   Genes: FP0250 or FP0958

3. Phenylpyruvate:oxygen oxidoreductase (hydroxylating,decarboxylating), EC 1.13.11.27
   O2 + Phenylpyruvate → CO2 + 2-Hydroxyphenylacetate  (cytosol)
   Genes: FP0226

Genes: FP0226, FP0997, FP1723, FP0250, FP0958

Subsystem: Phenylalanine metabolism